A KEGG organism pathway
Organism: Methanospirillum purgamenti (Prokaryotes > Archaea > Methanobacteriota > Methanospirillum)
Derived from the reference map by orthology, which does not show that the pathway is active here.

Reaction sequence 1
1) 2-Oxoglutarate + Acetyl-CoA => (R)-2-Hydroxybutane-1,2,4-tricarboxylate. Acetyl-CoA + H2O + 2-Oxoglutarate <=> (R)-2-Hydroxybutane-1,2,4-tricarboxylate + CoA (R00271, EC 2.3.3.14). Catalysed by methanogen homocitrate synthase: KHC33_05405.
2) (R)-2-Hydroxybutane-1,2,4-tricarboxylate => (Z)-But-1-ene-1,2,4-tricarboxylate. (R)-2-Hydroxybutane-1,2,4-tricarboxylate <=> (Z)-But-1-ene-1,2,4-tricarboxylate + H2O (R03444, EC 4.2.1.114). Catalysed by methanogen homoaconitase large subunit: KHC33_05410; methanogen homoaconitase small subunit: KHC33_05415.
3) (Z)-But-1-ene-1,2,4-tricarboxylate => Homoisocitrate. Homoisocitrate <=> (Z)-But-1-ene-1,2,4-tricarboxylate + H2O (R04371, EC 4.2.1.114). Catalysed by methanogen homoaconitase large subunit: KHC33_05410; methanogen homoaconitase small subunit: KHC33_05415.
- Alternative to steps 2-3: (R)-2-Hydroxybutane-1,2,4-tricarboxylate <=> Homoisocitrate (R09720, EC 4.2.1.114). Catalysed by methanogen homoaconitase large subunit: KHC33_05410; methanogen homoaconitase small subunit: KHC33_05415.
4) Homoisocitrate => 2-Oxoadipate. Homoisocitrate + NAD+ <=> 2-Oxoadipate + CO2 + NADH + H+ (R01934, EC 1.1.1.87). Catalysed by methanogen homoisocitrate dehydrogenase: KHC33_05425.
5) 2-Oxoadipate + Acetyl-CoA => (R)-(Homo)2-citrate. 2-Oxoadipate + Acetyl-CoA + H2O <=> (R)-(Homo)2-citrate + CoA (R08331, EC 2.3.3.-). Catalysed by methanogen homocitrate synthase: KHC33_05405.
6) (R)-(Homo)2-citrate => cis-(Homo)2-aconitate. (R)-(Homo)2-citrate <=> cis-(Homo)2-aconitate + H2O (R10392, EC 4.2.1.114). Catalysed by methanogen homoaconitase large subunit: KHC33_05410; methanogen homoaconitase small subunit: KHC33_05415.
7) cis-(Homo)2-aconitate => (-)-threo-Iso(homo)2-citrate. cis-(Homo)2-aconitate + H2O <=> (-)-threo-Iso(homo)2-citrate (R10393, EC 4.2.1.114). Catalysed by methanogen homoaconitase large subunit: KHC33_05410; methanogen homoaconitase small subunit: KHC33_05415.
- Alternative to steps 6-7: (R)-(Homo)2-citrate <=> (-)-threo-Iso(homo)2-citrate (R10391, EC 4.2.1.114). Catalysed by methanogen homoaconitase large subunit: KHC33_05410; methanogen homoaconitase small subunit: KHC33_05415.
8) (-)-threo-Iso(homo)2-citrate => 2-Oxopimelate. (-)-threo-Iso(homo)2-citrate + NAD+ <=> 2-Oxopimelate + CO2 + NADH + H+ (R08214, EC 1.1.1.-). Catalysed by methanogen homoisocitrate dehydrogenase: KHC33_05425.
9) 2-Oxopimelate + Acetyl-CoA => (R)-(Homo)3-citrate. 2-Oxopimelate + Acetyl-CoA + H2O <=> (R)-(Homo)3-citrate + CoA (R08332, EC 2.3.3.-). Catalysed by methanogen homocitrate synthase: KHC33_05405.
10) (R)-(Homo)3-citrate => cis-(Homo)3-aconitate. (R)-(Homo)3-citrate <=> cis-(Homo)3-aconitate + H2O (R10395, EC 4.2.1.114). Catalysed by methanogen homoaconitase large subunit: KHC33_05410; methanogen homoaconitase small subunit: KHC33_05415.
11) cis-(Homo)3-aconitate => (-)-threo-Iso(homo)3-citrate. cis-(Homo)3-aconitate + H2O <=> (-)-threo-Iso(homo)3-citrate (R10396, EC 4.2.1.114). Catalysed by methanogen homoaconitase large subunit: KHC33_05410; methanogen homoaconitase small subunit: KHC33_05415.
- Alternative to steps 10-11: (R)-(Homo)3-citrate <=> (-)-threo-Iso(homo)3-citrate (R10394, EC 4.2.1.114). Catalysed by methanogen homoaconitase large subunit: KHC33_05410; methanogen homoaconitase small subunit: KHC33_05415.
12) (-)-threo-Iso(homo)3-citrate => 2-Oxosuberate. (-)-threo-Iso(homo)3-citrate + NAD+ <=> 2-Oxosuberate + CO2 + NADH + H+ (R08215, EC 1.1.1.-). Catalysed by methanogen homoisocitrate dehydrogenase: KHC33_05425.

Reaction sequence 2
1) Pyruvate => (S)-2-Acetolactate. (S)-2-Acetolactate + CO2 <=> 2 Pyruvate (R00226, EC 2.2.1.6). Catalysed by acetolactate synthase I/II/III large subunit: ilvB (KHC33_06620); acetolactate synthase I/III small subunit: ilvN (KHC33_06615).
2) (S)-2-Acetolactate <=> 3-Hydroxy-3-methyl-2-oxobutanoic acid (R05071, EC 1.1.1.86). Catalysed by ketol-acid reductoisomerase: ilvC (KHC33_06635).
3) 3-Hydroxy-3-methyl-2-oxobutanoic acid => (R)-2,3-Dihydroxy-3-methylbutanoate. (R)-2,3-Dihydroxy-3-methylbutanoate + NADP+ <=> 3-Hydroxy-3-methyl-2-oxobutanoic acid + NADPH + H+ (R04440, EC 1.1.1.86). Catalysed by ketol-acid reductoisomerase: ilvC.
- Alternative to steps 2-3: (S)-2-Acetolactate => (R)-2,3-Dihydroxy-3-methylbutanoate. (R)-2,3-Dihydroxy-3-methylbutanoate + NADP+ <=> (S)-2-Acetolactate + NADPH + H+ (R04439, EC 1.1.1.86). Catalysed by ketol-acid reductoisomerase: ilvC.
4) (R)-2,3-Dihydroxy-3-methylbutanoate => 3-Methyl-2-oxobutanoic acid. (R)-2,3-Dihydroxy-3-methylbutanoate <=> 3-Methyl-2-oxobutanoic acid + H2O (R04441, EC 4.2.1.9). Catalysed by dihydroxy-acid dehydratase: ilvD (KHC33_13520).
5) 3-Methyl-2-oxobutanoic acid <=> L-Valine. L-Valine + 2-Oxoglutarate <=> 3-Methyl-2-oxobutanoic acid + L-Glutamate (R01214, EC 2.6.1.42). Catalysed by branched-chain amino acid aminotransferase: ilvE (KHC33_10010).
6) New starting compound: 2-Oxobutanoate => (S)-2-Aceto-2-hydroxybutanoate. Pyruvate + 2-Oxobutanoate <=> (S)-2-Aceto-2-hydroxybutanoate + CO2 (R08648, EC 2.2.1.6). Catalysed by acetolactate synthase I/II/III large subunit: ilvB; acetolactate synthase I/III small subunit: ilvN.
7) (S)-2-Aceto-2-hydroxybutanoate <=> (R)-3-Hydroxy-3-methyl-2-oxopentanoate (R05069, EC 1.1.1.86). Catalysed by ketol-acid reductoisomerase: ilvC.
8) (R)-3-Hydroxy-3-methyl-2-oxopentanoate => (R)-2,3-Dihydroxy-3-methylpentanoate. (R)-2,3-Dihydroxy-3-methylpentanoate + NADP+ <=> (R)-3-Hydroxy-3-methyl-2-oxopentanoate + NADPH + H+ (R05068, EC 1.1.1.86). Catalysed by ketol-acid reductoisomerase: ilvC.
9) (R)-2,3-Dihydroxy-3-methylpentanoate => (S)-3-Methyl-2-oxopentanoic acid. (R)-2,3-Dihydroxy-3-methylpentanoate <=> (S)-3-Methyl-2-oxopentanoic acid + H2O (R05070, EC 4.2.1.9). Catalysed by dihydroxy-acid dehydratase: ilvD.
10) (S)-3-Methyl-2-oxopentanoic acid <=> L-Isoleucine. L-Isoleucine + 2-Oxoglutarate <=> (S)-3-Methyl-2-oxopentanoic acid + L-Glutamate (R02199, EC 2.6.1.42). Catalysed by branched-chain amino acid aminotransferase: ilvE.

Reaction sequence 3
1) L-Glutamate => N-Acetyl-L-glutamate. Acetyl-CoA + L-Glutamate <=> CoA + N-Acetyl-L-glutamate (R00259, EC 2.3.1.1). Catalysed by glutamate N-acetyltransferase / amino-acid N-acetyltransferase: argJ (KHC33_00565).
2) N-Acetyl-L-glutamate => N-Acetyl-L-glutamate 5-phosphate. ATP + N-Acetyl-L-glutamate <=> ADP + N-Acetyl-L-glutamate 5-phosphate (R02649, EC 2.7.2.8). Catalysed by acetylglutamate kinase: argB (KHC33_00560).
3) N-Acetyl-L-glutamate 5-phosphate => N-Acetyl-L-glutamate 5-semialdehyde. N-Acetyl-L-glutamate 5-semialdehyde + Orthophosphate + NADP+ <=> N-Acetyl-L-glutamate 5-phosphate + NADPH + H+ (R03443, EC 1.2.1.38). Catalysed by N-acetyl-gamma-glutamyl-phosphate reductase: argC (KHC33_00575).
4) N-Acetyl-L-glutamate 5-semialdehyde => N-Acetylornithine. N-Acetylornithine + 2-Oxoglutarate <=> N-Acetyl-L-glutamate 5-semialdehyde + L-Glutamate (R02283, EC 2.6.1.11). Catalysed by acetylornithine/N-succinyldiaminopimelate aminotransferase: KHC33_00460.
5) N-Acetylornithine => L-Ornithine. N-Acetylornithine + L-Glutamate <=> L-Ornithine + N-Acetyl-L-glutamate (R02282, EC 2.3.1.35). Catalysed by glutamate N-acetyltransferase / amino-acid N-acetyltransferase: argJ.

Reaction sequence 4
1) Pyruvate => (R)-2-Methylmalate. Acetyl-CoA + Pyruvate + H2O <=> (R)-2-Methylmalate + CoA (R07399, EC 2.3.3.21). Catalysed by (R)-citramalate synthase: KHC33_06625.
2) (R)-2-Methylmalate => 2-Methylmaleate. (R)-2-Methylmalate <=> 2-Methylmaleate + H2O (R03896, EC 4.2.1.35). Catalysed by 3-isopropylmalate/(R)-2-methylmalate dehydratase large subunit: KHC33_15780; 3-isopropylmalate/(R)-2-methylmalate dehydratase small subunit: KHC33_15775.
3) 2-Methylmaleate => D-erythro-3-Methylmalate. 2-Methylmaleate + H2O <=> D-erythro-3-Methylmalate (R03898, EC 4.2.1.35). Catalysed by 3-isopropylmalate/(R)-2-methylmalate dehydratase large subunit: KHC33_15780; 3-isopropylmalate/(R)-2-methylmalate dehydratase small subunit: KHC33_15775.
4) D-erythro-3-Methylmalate => 2-Oxobutanoate. 2-Oxobutanoate + CO2 + NADH + H+ <=> D-erythro-3-Methylmalate + NAD+ (R00994, EC 1.1.1.85). Catalysed by 3-isopropylmalate dehydrogenase: KHC33_15770.

Reaction sequence 5
1) 3-Methyl-2-oxobutanoic acid + Acetyl-CoA => alpha-Isopropylmalate. alpha-Isopropylmalate + CoA <=> Acetyl-CoA + 3-Methyl-2-oxobutanoic acid + H2O (R01213, EC 2.3.3.13). Catalysed by 2-isopropylmalate synthase: KHC33_15785.
2) alpha-Isopropylmalate => (2R,3S)-3-Isopropylmalate. alpha-Isopropylmalate <=> 2-Isopropylmaleate + H2O (R03968, EC 4.2.1.33). Catalysed by 3-isopropylmalate/(R)-2-methylmalate dehydratase large subunit: KHC33_15780; 3-isopropylmalate/(R)-2-methylmalate dehydratase small subunit: KHC33_15775. Then: (2R,3S)-3-Isopropylmalate <=> 2-Isopropylmaleate + H2O (R04001, EC 4.2.1.33). Catalysed by 3-isopropylmalate/(R)-2-methylmalate dehydratase large subunit: KHC33_15780; 3-isopropylmalate/(R)-2-methylmalate dehydratase small subunit: KHC33_15775.
3) (2R,3S)-3-Isopropylmalate => 4-Methyl-2-oxopentanoate. (2R,3S)-3-Isopropylmalate + NAD+ <=> (2S)-2-Isopropyl-3-oxosuccinate + NADH + H+ (R04426, EC 1.1.1.85). Catalysed by 3-isopropylmalate dehydrogenase: KHC33_15770. Then: 4-Methyl-2-oxopentanoate + CO2 <=> (2S)-2-Isopropyl-3-oxosuccinate (R01652). Non-enzymatic.

Further reactions
- L-Aspartate => 4-Phospho-L-aspartate. ATP + L-Aspartate <=> ADP + 4-Phospho-L-aspartate (R00480, EC 2.7.2.4). Catalysed by aspartate kinase: KHC33_01630.
- 4-Phospho-L-aspartate => L-Aspartate 4-semialdehyde. L-Aspartate 4-semialdehyde + Orthophosphate + NADP+ <=> 4-Phospho-L-aspartate + NADPH + H+ (R02291, EC 1.2.1.11). Catalysed by aspartate-semialdehyde dehydrogenase: asd (KHC33_07305).
- Links 2-Oxoglutarate + L-Phenylalanine and L-Glutamate + Phenylpyruvate. L-Phenylalanine + 2-Oxoglutarate <=> Phenylpyruvate + L-Glutamate (R00694, EC 2.6.1.1). Catalysed by aspartate aminotransferase: KHC33_00040, KHC33_07485, KHC33_09155.
- Links 2-Oxoglutarate + L-Tyrosine and L-Glutamate + 3-(4-Hydroxyphenyl)pyruvate. L-Tyrosine + 2-Oxoglutarate <=> 3-(4-Hydroxyphenyl)pyruvate + L-Glutamate (R00734, EC 2.6.1.1). Catalysed by aspartate aminotransferase: KHC33_00040, KHC33_07485, KHC33_09155.
- 2-Oxoglutarate => Succinyl-CoA. 2 Reduced ferredoxin + Succinyl-CoA + CO2 + 2 H+ <=> 2 Oxidized ferredoxin + 2-Oxoglutarate + CoA (R01197, EC 1.2.7.11, 1.2.7.3). Catalysed by 2-oxoglutarate/2-oxoacid ferredoxin oxidoreductase subunit alpha: KHC33_01930, KHC33_04635; 2-oxoglutarate/2-oxoacid ferredoxin oxidoreductase subunit beta: KHC33_01925, KHC33_04640; 2-oxoglutarate ferredoxin oxidoreductase subunit delta: KHC33_04630; 2-oxoglutarate ferredoxin oxidoreductase subunit gamma: KHC33_04645.
- 2-Oxoglutarate => Succinyl-CoA. 2-Oxoglutarate + CoA + NAD+ <=> Succinyl-CoA + CO2 + NADH + H+ (R08549, EC 1.2.1.105). Catalysed by dihydrolipoyl dehydrogenase: KHC33_03440.
- Homoisocitrate => Oxaloglutarate. Homoisocitrate + NAD+ <=> Oxaloglutarate + NADH + H+ (R04862, EC 1.1.1.87). Catalysed by methanogen homoisocitrate dehydrogenase: KHC33_05425.
- Oxaloglutarate => 2-Oxoadipate. Oxaloglutarate <=> 2-Oxoadipate + CO2 (R01936, EC 1.1.1.87). Catalysed by methanogen homoisocitrate dehydrogenase: KHC33_05425.
- 2-Oxoadipate => Glutaryl-CoA. 2-Oxoadipate + CoA + NAD+ <=> Glutaryl-CoA + CO2 + NADH + H+ (R01933, EC 1.2.1.-). Catalysed by dihydrolipoyl dehydrogenase: KHC33_03440.
- 2-Oxoadipate <=> L-2-Aminoadipate. L-2-Aminoadipate + 2-Oxoglutarate <=> 2-Oxoadipate + L-Glutamate (R01939, EC 2.6.1.39). Catalysed by 2-aminoadipate transaminase: KHC33_00405, KHC33_07475.
- Pyruvate => Acetyl-CoA. Pyruvate + CoA + NAD+ <=> Acetyl-CoA + CO2 + NADH + H+ (R00209, EC 1.2.1.104). Catalysed by dihydrolipoyl dehydrogenase: KHC33_03440.
- Pyruvate => Acetyl-CoA. 2 Reduced ferredoxin + Acetyl-CoA + CO2 + 2 H+ <=> 2 Oxidized ferredoxin + Pyruvate + CoA (R01196, EC 1.2.7.1, 1.2.7.11). Catalysed by pyruvate ferredoxin oxidoreductase alpha subunit: porA (KHC33_12310), porA (KHC33_16550); pyruvate ferredoxin oxidoreductase beta subunit: KHC33_12305, KHC33_16545; pyruvate ferredoxin oxidoreductase delta subunit: KHC33_12315, KHC33_16560; pyruvate ferredoxin oxidoreductase gamma subunit: KHC33_12320, KHC33_16555; 2-oxoglutarate/2-oxoacid ferredoxin oxidoreductase subunit alpha: KHC33_01930, KHC33_04635; 2-oxoglutarate/2-oxoacid ferredoxin oxidoreductase subunit beta: KHC33_01925, KHC33_04640.
- (S)-2-Acetolactate => (R)-Acetoin. (S)-2-Acetolactate <=> (R)-Acetoin + CO2 (R02948, EC 4.1.1.5). Catalysed by acetolactate decarboxylase: budA (KHC33_13435).
- 3-Methyl-2-oxobutanoic acid => 2-Methylpropanoyl-CoA. 3-Methyl-2-oxobutanoic acid + CoA + NAD+ <=> 2-Methylpropanoyl-CoA + CO2 + NADH + H+ (R01210, EC 1.2.1.25). Catalysed by dihydrolipoyl dehydrogenase: KHC33_03440.
- 2-Oxobutanoate => Propanoyl-CoA. 2 Oxidized ferredoxin + 2-Oxobutanoate + CoA <=> 2 Reduced ferredoxin + Propanoyl-CoA + CO2 + 2 H+ (R01199, EC 1.2.7.1). Catalysed by pyruvate ferredoxin oxidoreductase alpha subunit: porA; pyruvate ferredoxin oxidoreductase beta subunit: KHC33_12305, KHC33_16545; pyruvate ferredoxin oxidoreductase delta subunit: KHC33_12315, KHC33_16560; pyruvate ferredoxin oxidoreductase gamma subunit: KHC33_12320, KHC33_16555.
- 2-Oxobutanoate <=> (S)-2-Aminobutanoate. (S)-2-Aminobutanoate + 2-Oxoglutarate <=> 2-Oxobutanoate + L-Glutamate (R10991, EC 2.6.1.42). Catalysed by branched-chain amino acid aminotransferase: ilvE.
- (S)-3-Methyl-2-oxopentanoic acid => (S)-2-Methylbutanoyl-CoA. (S)-3-Methyl-2-oxopentanoic acid + CoA + NAD+ <=> (S)-2-Methylbutanoyl-CoA + CO2 + NADH + H+ (R03171, EC 1.2.1.25). Catalysed by dihydrolipoyl dehydrogenase: KHC33_03440.
- Oxaloacetate <=> L-Aspartate. L-Aspartate + 2-Oxoglutarate <=> Oxaloacetate + L-Glutamate (R00355, EC 2.6.1.1). Catalysed by aspartate aminotransferase: KHC33_00040, KHC33_07485, KHC33_09155.
- alpha-Isopropylmalate => (2R,3S)-3-Isopropylmalate. (2R,3S)-3-Isopropylmalate <=> alpha-Isopropylmalate (R10170, EC 4.2.1.33). Catalysed by 3-isopropylmalate/(R)-2-methylmalate dehydratase large subunit: KHC33_15780; 3-isopropylmalate/(R)-2-methylmalate dehydratase small subunit: KHC33_15775.
- (2R,3S)-3-Isopropylmalate => 4-Methyl-2-oxopentanoate. (2R,3S)-3-Isopropylmalate + NAD+ <=> 4-Methyl-2-oxopentanoate + CO2 + NADH + H+ (R10052, EC 1.1.1.85). Catalysed by 3-isopropylmalate dehydrogenase: KHC33_15770.
- 4-Methyl-2-oxopentanoate <=> L-Leucine. L-Leucine + 2-Oxoglutarate <=> 4-Methyl-2-oxopentanoate + L-Glutamate (R01090, EC 2.6.1.42). Catalysed by branched-chain amino acid aminotransferase: ilvE.
- 4-Methyl-2-oxopentanoate => 3-Methylbutanoyl-CoA. 4-Methyl-2-oxopentanoate + CoA + NAD+ <=> 3-Methylbutanoyl-CoA + CO2 + NADH + H+ (R01651, EC 1.2.1.25). Catalysed by dihydrolipoyl dehydrogenase: KHC33_03440.
- L-Alanine <=> Pyruvate. L-Alanine + Glyoxylate <=> Pyruvate + Glycine (R00369, EC 2.6.1.-). Catalysed by 2-aminoadipate transaminase: KHC33_00405, KHC33_07475.
- 2-(2'-Methylthio)ethylmalic acid <=> 3-(2'-Methylthio)ethylmalic acid (R08620, EC 4.2.1.170). Catalysed by 3-isopropylmalate/(R)-2-methylmalate dehydratase large subunit: KHC33_15780.
- Links 2-Oxo-5-methylthiopentanoic acid and Homomethionine. 2-Oxo-5-methylthiopentanoic acid + L-Amino acid <=> Homomethionine + 2-Oxo acid (R08622, EC 2.6.1.-). Catalysed by branched-chain amino acid aminotransferase: ilvE.
- 2-(3'-Methylthio)propylmalic acid <=> 3-(3'-Methylthio)propylmalic acid (R08624, EC 4.2.1.170). Catalysed by 3-isopropylmalate/(R)-2-methylmalate dehydratase large subunit: KHC33_15780.
- Links 2-Oxo-6-methylthiohexanoic acid and Dihomomethionine. 2-Oxo-6-methylthiohexanoic acid + L-Amino acid <=> Dihomomethionine + 2-Oxo acid (R08626, EC 2.6.1.-). Catalysed by branched-chain amino acid aminotransferase: ilvE.
- 2-(4'-Methylthio)butylmalic acid <=> 3-(4'-Methylthio)butylmalic acid (R08628, EC 4.2.1.170). Catalysed by 3-isopropylmalate/(R)-2-methylmalate dehydratase large subunit: KHC33_15780.
- 2-(5'-Methylthio)pentylmalic acid <=> 3-(5'-Methylthio)pentylmalic acid (R08634, EC 4.2.1.170). Catalysed by 3-isopropylmalate/(R)-2-methylmalate dehydratase large subunit: KHC33_15780.
- 2-(6'-Methylthio)hexylmalic acid <=> 3-(6'-Methylthio)hexylmalic acid (R08641, EC 4.2.1.170). Catalysed by 3-isopropylmalate/(R)-2-methylmalate dehydratase large subunit: KHC33_15780.
- 2-(7'-Methylthio)heptylmalic acid <=> 3-(7'-Methylthio)heptylmalic acid (R08645, EC 4.2.1.170). Catalysed by 3-isopropylmalate/(R)-2-methylmalate dehydratase large subunit: KHC33_15780.

This pathway is 2-Oxocarboxylic acid metabolism - Methanospirillum purgamenti.
KEGG pathway mrtj01210
Class: Pathway map

2-Oxocarboxylic acids, also called 2-oxo acids and alpha-keto acids, are the most elementary set of metabolites that includes pyruvate (2-oxopropanoate), 2-oxobutanoate, oxaloacetate (2-oxosuccinate) and 2-oxoglutarate. This diagram illustrates the architecture of chain extension and modification reaction modules for 2-oxocarboxylic acids. The chain extension module RM001 is a tricarboxylic pathway where acetyl-CoA derived carbon is used to extend the chain length by one. The chain modification modules RM002 (including RM032) and RM033, together with a reductive amination step (RC00006 or RC00036), generate basic and branched-chain amino acids, respectively. The modification module RM030 is used in the biosynthesis of glucosinolates, a class of plant secondary metabolites, for conversion to oxime followed by addition of thio-glucose moiety. Furthermore, the chain extension from 2-oxoadipate to 2-oxosuberate is followed by coenzyme B biosynthesis in methonogenic archaea.

Modules complete in this genome
- Valine/isoleucine biosynthesis, pyruvate => valine / 2-oxobutanoate => isoleucine (M00019)
- Ornithine biosynthesis, glutamate => ornithine (M00028)
- Isoleucine biosynthesis, pyruvate => 2-oxobutanoate (M00535)
- 2-Oxocarboxylic acid chain extension, 2-oxoglutarate => 2-oxoadipate => 2-oxopimelate => 2-oxosuberate (M00608)
- Leucine biosynthesis, 2-oxoisovalerate => 2-oxoisocaproate (M00432)
- Pyruvate oxidation, pyruvate => acetyl-CoA (M00307)
